Glycerolipid metabolism in Homo sapiens
Subsystem of blankName (saracardoso/Metabolic_Models), a genome-scale metabolic model of Homo sapiens. It holds 74 reactions and 66 genes.

- glyceraldehyde + H+ + NADPH <=> glycerol + NADP+ in the cytosol. MAR00453 (EC 1.1.1.1, 1.1.1.2, 1.1.1.21, 1.1.1.72), encoded by AKR1B1 or AKR1A1 or ADH6 or ADH1A or ADH7 or ADH1B or ADH5 or AKR1B10 or ADH4 or ADH1C. PMID 11716357, 6753936, 6815419, 8916913, 9693960.
- glyceraldehyde + H2O + NAD+ => glycerate + 2 H+ + NADH in the cytosol. MAR00456 (EC 1.2.1.3), encoded by ALDH3A2 or ALDH2 or ALDH1B1 or ALDH9A1 or ALDH7A1. PMID 12705826, 170276, 6189823, 6285247, 8155713.
- glycerol + NADP+ => glyceraldehyde + H+ + NADPH in the mitochondria. MAR00458 (EC 1.1.1.1, 1.1.1.2, 1.1.1.21, 1.1.1.72), encoded by AKR1B1 or AKR1A1 or ADH6 or ADH1A or ADH7 or ADH1B or ADH5 or AKR1B10 or ADH4 or ADH1C. PMID 11716357, 6753936, 6815419, 8916913, 9693960.
- glyceraldehyde + H2O + NAD+ => glycerate + 2 H+ + NADH in the mitochondria. MAR00459 (EC 1.2.1.3), encoded by ALDH3A2 or ALDH2 or ALDH1B1 or ALDH9A1 or ALDH7A1. PMID 12705826, 170276, 6189823, 6285247, 8155713.
- lauroyl-CoA + sn-glycerol-3-phosphate => 1-acylglycerol-3P-laur + CoA in the cytosol. MAR00486 (EC 2.3.1.15), encoded by GPAM or GPAT3 or GPAT4 or GPAT2. PMID 12573444, 17170135, 17389595.
- sn-glycerol-3-phosphate + tridecanoyl-CoA => 1-acylglycerol-3P-tridec + CoA in the cytosol. MAR00487 (EC 2.3.1.15), encoded by GPAM or GPAT3 or GPAT4 or GPAT2. PMID 12573444, 17170135, 17389595.
- myristoyl-CoA + sn-glycerol-3-phosphate => 1-acylglycerol-3P-myrist + CoA in the cytosol. MAR00488 (EC 2.3.1.15), encoded by GPAM or GPAT3 or GPAT4 or GPAT2. PMID 12573444, 17170135, 17389595.
- (9E)-tetradecenoyl-CoA + sn-glycerol-3-phosphate => 1-acylglycerol-3P-9-tetrade + CoA in the cytosol. MAR00489 (EC 2.3.1.15), encoded by GPAM or GPAT3 or GPAT4 or GPAT2. PMID 12573444, 17170135, 17389595.
- (7Z)-tetradecenoyl-CoA + sn-glycerol-3-phosphate => 1-acylglycerol-3P-7-tetrade + CoA in the cytosol. MAR00490 (EC 2.3.1.15), encoded by GPAM or GPAT3 or GPAT4 or GPAT2. PMID 12573444, 17170135, 17389595.
- 5-tetradecenoyl-CoA + sn-glycerol-3-phosphate => 1-acylglycerol-3P-5-tetrade + CoA in the cytosol. MAR00491 (EC 2.3.1.15), encoded by GPAM or GPAT3 or GPAT4 or GPAT2. PMID 12573444, 17170135, 17389595.
- pentadecanoyl-CoA + sn-glycerol-3-phosphate => 1-acylglycerol-3P-pentade + CoA in the cytosol. MAR00492 (EC 2.3.1.15), encoded by GPAM or GPAT3 or GPAT4 or GPAT2. PMID 12573444, 17170135, 17389595.
- palmitoyl-CoA + sn-glycerol-3-phosphate => 1-acylglycerol-3P-palm + CoA in the cytosol. MAR00493 (EC 2.3.1.15), encoded by GPAM or GPAT3 or GPAT4 or GPAT2. PMID 12573444, 17170135, 17389595.
- palmitoleoyl-CoA + sn-glycerol-3-phosphate => 1-acylglycerol-3P-palmn + CoA in the cytosol. MAR00494 (EC 2.3.1.15), encoded by GPAM or GPAT3 or GPAT4 or GPAT2. PMID 12573444, 17170135, 17389595. Closed in the default model.
- 7-hexadecenoyl-CoA + sn-glycerol-3-phosphate => 1-acylglycerol-3P-7-hexade + CoA in the cytosol. MAR00495 (EC 2.3.1.15), encoded by GPAM or GPAT3 or GPAT4 or GPAT2. PMID 12573444, 17170135, 17389595.
- heptadecanoyl-CoA + sn-glycerol-3-phosphate => 1-acylglycerol-3P-heptade + CoA in the cytosol. MAR00496 (EC 2.3.1.15), encoded by GPAM or GPAT3 or GPAT4 or GPAT2. PMID 12573444, 17170135, 17389595.
- (10Z)-heptadecenoyl-CoA + sn-glycerol-3-phosphate => 1-acylglycerol-3P-10-heptade + CoA in the cytosol. MAR00497 (EC 2.3.1.15), encoded by GPAM or GPAT3 or GPAT4 or GPAT2. PMID 12573444, 17170135, 17389595.
- 9-heptadecenoyl-CoA + sn-glycerol-3-phosphate => 1-acylglycerol-3P-9-heptade + CoA in the cytosol. MAR00498 (EC 2.3.1.15), encoded by GPAM or GPAT3 or GPAT4 or GPAT2. PMID 12573444, 17170135, 17389595.
- sn-glycerol-3-phosphate + stearoyl-CoA => 1-acylglycerol-3P-stea + CoA in the cytosol. MAR00499 (EC 2.3.1.15), encoded by GPAM or GPAT3 or GPAT4 or GPAT2. PMID 12573444, 17170135, 17389595.
- (13Z)-octadecenoyl-CoA + sn-glycerol-3-phosphate => 1-acylglycerol-3P-13-octade + CoA in the cytosol. MAR00500 (EC 2.3.1.15), encoded by GPAM or GPAT3 or GPAT4 or GPAT2. PMID 12573444, 17170135, 17389595.
- cis-vaccenoyl-CoA + sn-glycerol-3-phosphate => 1-acylglycerol-3P-cis-vac + CoA in the cytosol. MAR00501 (EC 2.3.1.15), encoded by GPAM or GPAT3 or GPAT4 or GPAT2. PMID 12573444, 17170135, 17389595.
- oleoyl-CoA + sn-glycerol-3-phosphate => 1-acylglycerol-3P-ol + CoA in the cytosol. MAR00502 (EC 2.3.1.15), encoded by GPAM or GPAT3 or GPAT4 or GPAT2. PMID 12573444, 17170135, 17389595.
- (9E)-octadecenoyl-CoA + sn-glycerol-3-phosphate => 1-acylglycerol-3P-9-octade + CoA in the cytosol. MAR00503 (EC 2.3.1.15), encoded by GPAM or GPAT3 or GPAT4 or GPAT2. PMID 12573444, 17170135, 17389595.
- (7Z)-octadecenoyl-CoA + sn-glycerol-3-phosphate => 1-acylglycerol-3P-7-octade + CoA in the cytosol. MAR00504 (EC 2.3.1.15), encoded by GPAM or GPAT3 or GPAT4 or GPAT2. PMID 12573444, 17170135, 17389595.
- (6Z,9Z)-octadecadienoyl-CoA + sn-glycerol-3-phosphate => 1-acylglycerol-3P-6,9-octa + CoA in the cytosol. MAR00505 (EC 2.3.1.15), encoded by GPAM or GPAT3 or GPAT4 or GPAT2. PMID 12573444, 17170135, 17389595.
- nonadecanoyl-CoA + sn-glycerol-3-phosphate => 1-acylglycerol-3P-nanode + CoA in the cytosol. MAR00506 (EC 2.3.1.15), encoded by GPAM or GPAT3 or GPAT4 or GPAT2.
- eicosanoyl-CoA + sn-glycerol-3-phosphate => 1-acylglycerol-3P-eico + CoA in the cytosol. MAR00507 (EC 2.3.1.15), encoded by GPAM or GPAT3 or GPAT4 or GPAT2. PMID 12573444, 17170135, 17389595.
- (13Z)-eicosenoyl-CoA + sn-glycerol-3-phosphate => 1-acylglycerol-3P-13-eicose + CoA in the cytosol. MAR00508 (EC 2.3.1.15), encoded by GPAM or GPAT3 or GPAT4 or GPAT2. PMID 12573444, 17170135, 17389595.
- (11Z)-eicosenoyl-CoA + sn-glycerol-3-phosphate => 1-acylglycerol-3P-11-eico + CoA in the cytosol. MAR00509 (EC 2.3.1.15), encoded by GPAM or GPAT3 or GPAT4 or GPAT2. PMID 12573444, 17170135, 17389595.
- 9-eicosenoyl-CoA + sn-glycerol-3-phosphate => 1-acylglycerol-3P-9-eicose + CoA in the cytosol. MAR00510 (EC 2.3.1.15), encoded by GPAM or GPAT3 or GPAT4 or GPAT2. PMID 12573444, 17170135, 17389595.
- (8Z,11Z)-eicosadienoyl-CoA + sn-glycerol-3-phosphate => 1-acylglycerol-3P-8,11-eico + CoA in the cytosol. MAR00511 (EC 2.3.1.15), encoded by GPAM or GPAT3 or GPAT4 or GPAT2. PMID 12573444, 17170135, 17389595.
- (5Z,8Z,11Z)-eicosatrienoyl-CoA + sn-glycerol-3-phosphate => 1-acylglycerol-3P-5,8,11-eico + CoA in the cytosol. MAR00512 (EC 2.3.1.15), encoded by GPAM or GPAT3 or GPAT4 or GPAT2. PMID 12573444, 17170135, 17389595.
- heneicosanoyl-CoA + sn-glycerol-3-phosphate => 1-acylglycerol-3P-heneico + CoA in the cytosol. MAR00513 (EC 2.3.1.15), encoded by GPAM or GPAT3 or GPAT4 or GPAT2.
- docosanoyl-CoA + sn-glycerol-3-phosphate => 1-acylglycerol-3P-docosa + CoA in the cytosol. MAR00514 (EC 2.3.1.15), encoded by GPAM or GPAT3 or GPAT4 or GPAT2. PMID 12573444, 17170135, 17389595.
- (13Z)-docosenoyl-CoA + sn-glycerol-3-phosphate => 1-acylglycerol-3P-13-docose + CoA in the cytosol. MAR00515 (EC 2.3.1.15), encoded by GPAM or GPAT3 or GPAT4 or GPAT2. PMID 12573444, 17170135, 17389595.
- (11Z)-docosenoyl-CoA + sn-glycerol-3-phosphate => 1-acylglycerol-3P-11-docose + CoA in the cytosol. MAR00516 (EC 2.3.1.15), encoded by GPAM or GPAT3 or GPAT4 or GPAT2. PMID 12573444, 17170135, 17389595.
- sn-glycerol-3-phosphate + tricosanoyl-CoA => 1-acylglycerol-3P-trico + CoA in the cytosol. MAR00517 (EC 2.3.1.15), encoded by GPAM or GPAT3 or GPAT4 or GPAT2. PMID 12573444, 17170135, 17389595.
- sn-glycerol-3-phosphate + tetracosanoyl-CoA => 1-acylglycerol-3P-tetraco + CoA in the cytosol. MAR00518 (EC 2.3.1.15), encoded by GPAM or GPAT3 or GPAT4 or GPAT2. PMID 12573444, 17170135, 17389595.
- (15Z)-tetracosenoyl-CoA + sn-glycerol-3-phosphate => 1-acylglycerol-3P-15-tetra + CoA in the cytosol. MAR00519 (EC 2.3.1.15), encoded by GPAM or GPAT3 or GPAT4 or GPAT2. PMID 12573444, 17170135, 17389595.
- hexacosanoyl-CoA + sn-glycerol-3-phosphate => 1-acylglycerol-3P-hexacosa + CoA in the cytosol. MAR00520 (EC 2.3.1.15), encoded by GPAM or GPAT3 or GPAT4 or GPAT2. PMID 12573444, 17170135, 17389595.
- hexacosenoyl-CoA + sn-glycerol-3-phosphate => 1-acylglycerol-3P-hexecose + CoA in the cytosol. MAR00521 (EC 2.3.1.15), encoded by GPAM or GPAT3 or GPAT4 or GPAT2. PMID 12573444, 17170135, 17389595.
- linolenoyl-CoA + sn-glycerol-3-phosphate => 1-acylglycerol-3P-linolen + CoA in the cytosol. MAR00522 (EC 2.3.1.15), encoded by GPAM or GPAT3 or GPAT4 or GPAT2. PMID 12573444, 17170135, 17389595.
- (6Z,9Z,12Z,15Z)-octadecatetraenoyl-CoA + sn-glycerol-3-phosphate => 1-acylglycerol-3P-6,9,12,15-octa + CoA in the cytosol. MAR00523 (EC 2.3.1.15), encoded by GPAM or GPAT3 or GPAT4 or GPAT2. PMID 12573444, 17170135, 17389595.
- (8Z,11Z,14Z,17Z)-eicosatetraenoyl-CoA + sn-glycerol-3-phosphate => 1-acylglycerol-3P-8,11,14,17-eico + CoA in the cytosol. MAR00524 (EC 2.3.1.15), encoded by GPAM or GPAT3 or GPAT4 or GPAT2. PMID 12573444, 17170135, 17389595.
- (5Z,8Z,11Z,14Z,17Z)-eicosapentaenoyl-CoA + sn-glycerol-3-phosphate => 1-acylglycerol-3P-5,8,11,14,17-eico + CoA in the cytosol. MAR00525 (EC 2.3.1.15), encoded by GPAM or GPAT3 or GPAT4 or GPAT2. PMID 12573444, 17170135, 17389595.
- (7Z,10Z,13Z,16Z,19Z)-docosapentaenoyl-CoA + sn-glycerol-3-phosphate => 1-acylglycerol-3P-7,10,13,16,19-docosa + CoA in the cytosol. MAR00526 (EC 2.3.1.15), encoded by GPAM or GPAT3 or GPAT4 or GPAT2. PMID 12573444, 17170135, 17389595.
- (9Z,12Z,15Z,18Z,21Z)-tetracosapentaenoyl-CoA + sn-glycerol-3-phosphate => 1-acylglycerol-3P-9,12,15,18,21-tetra + CoA in the cytosol. MAR00527 (EC 2.3.1.15), encoded by GPAM or GPAT3 or GPAT4 or GPAT2. PMID 12573444, 17170135, 17389595.
- (6Z,9Z,12Z,15Z,18Z,21Z)-tetracosahexaenoyl-CoA + sn-glycerol-3-phosphate => 1-acylglycerol-3P-6,9,12,15,18,21-tetra + CoA in the cytosol. MAR00528 (EC 2.3.1.15), encoded by GPAM or GPAT3 or GPAT4 or GPAT2. PMID 12573444, 17170135, 17389595.
- (4Z,7Z,10Z,13Z,16Z,19Z)-docosahexaenoyl-CoA + sn-glycerol-3-phosphate => 1-acylglycerol-3P-4,7,10,13,16,19-doco + CoA in the cytosol. MAR00529 (EC 2.3.1.15), encoded by GPAM or GPAT3 or GPAT4 or GPAT2. PMID 12573444, 17170135, 17389595.
- (11Z,14Z,17Z)-eicosatrienoyl-CoA + sn-glycerol-3-phosphate => 1-acylglycerol-3P-11,14,17-eico + CoA in the cytosol. MAR00530 (EC 2.3.1.15), encoded by GPAM or GPAT3 or GPAT4 or GPAT2. PMID 12573444, 17170135, 17389595.
- 13,16,19-docosatrienoyl-CoA + sn-glycerol-3-phosphate => 1-acylglycerol-3P-13,16,19-doco + CoA in the cytosol. MAR00531 (EC 2.3.1.15), encoded by GPAM or GPAT3 or GPAT4 or GPAT2. PMID 12573444, 17170135, 17389595.
- 10,13,16,19-docosatetraenoyl-CoA + sn-glycerol-3-phosphate => 1-acylglycerol-3P-10,13,16,19-doco + CoA in the cytosol. MAR00532 (EC 2.3.1.15), encoded by GPAM or GPAT3 or GPAT4 or GPAT2. PMID 12573444, 17170135, 17389595.
- 12,15,18,21-tetracosatetraenoyl-CoA + sn-glycerol-3-phosphate => 1-acylglycerol-3P-12,15,18,21-tetra + CoA in the cytosol. MAR00533 (EC 2.3.1.15), encoded by GPAM or GPAT3 or GPAT4 or GPAT2. PMID 12573444, 17170135, 17389595.
- linoleoyl-CoA + sn-glycerol-3-phosphate => 1-acylglycerol-3P-lin + CoA in the cytosol. MAR00534 (EC 2.3.1.15), encoded by GPAM or GPAT3 or GPAT4 or GPAT2. PMID 12573444, 17170135, 17389595.
- gamma-linolenoyl-CoA + sn-glycerol-3-phosphate => 1-acylglycerol-3P-gamma-lin + CoA in the cytosol. MAR00535 (EC 2.3.1.15), encoded by GPAM or GPAT3 or GPAT4 or GPAT2. PMID 12573444, 17170135, 17389595.
- dihomo-gamma-linolenoyl-CoA + sn-glycerol-3-phosphate => 1-acylglycerol-3P-dihomo-gamma + CoA in the cytosol. MAR00536 (EC 2.3.1.15), encoded by GPAM or GPAT3 or GPAT4 or GPAT2. PMID 12573444, 17170135, 17389595.
- arachidonyl-CoA + sn-glycerol-3-phosphate => 1-acylglycerol-3P-arach + CoA in the cytosol. MAR00537 (EC 2.3.1.15), encoded by GPAM or GPAT3 or GPAT4 or GPAT2. PMID 12573444, 17170135, 17389595.
- (7Z,10Z,13Z,16Z)-docosatetraenoyl-CoA + sn-glycerol-3-phosphate => 1-acylglycerol-3P-7,10,13,16-docosa + CoA in the cytosol. MAR00538 (EC 2.3.1.15), encoded by GPAM or GPAT3 or GPAT4 or GPAT2. PMID 12573444, 17170135, 17389595.
- (9Z,12Z,15Z,18Z)-tetracosatetraenoyl-CoA + sn-glycerol-3-phosphate => 1-acylglycerol-3P-9,12,15,18-tetraco + CoA in the cytosol. MAR00539 (EC 2.3.1.15), encoded by GPAM or GPAT3 or GPAT4 or GPAT2. PMID 12573444, 17170135, 17389595.
- (6Z,9Z,12Z,15Z,18Z)-tetracosapentaenoyl-CoA + sn-glycerol-3-phosphate => 1-acylglycerol-3P-6,9,12,15,18-tetraco + CoA in the cytosol. MAR00540 (EC 2.3.1.15), encoded by GPAM or GPAT3 or GPAT4 or GPAT2. PMID 12573444, 17170135, 17389595.
- (4Z,7Z,10Z,13Z,16Z)-docosapentaenoyl-CoA + sn-glycerol-3-phosphate => 1-acylglycerol-3P-4,7,10,13,16-docosa + CoA in the cytosol. MAR00541 (EC 2.3.1.15), encoded by GPAM or GPAT3 or GPAT4 or GPAT2. PMID 12573444, 17170135, 17389595.
- (11Z,14Z)-eicosadienoyl-CoA + sn-glycerol-3-phosphate => 1-acylglycerol-3P-11,14-eicosa + CoA in the cytosol. MAR00542 (EC 2.3.1.15), encoded by GPAM or GPAT3 or GPAT4 or GPAT2. PMID 12573444, 17170135, 17389595.
- (13Z,16Z)-docosadienoyl-CoA + sn-glycerol-3-phosphate => 1-acylglycerol-3P-13,16-docosa + CoA in the cytosol. MAR00543 (EC 2.3.1.15), encoded by GPAM or GPAT3 or GPAT4 or GPAT2. PMID 12573444, 17170135, 17389595.
- 10,13,16-docosatrienoyl-CoA + sn-glycerol-3-phosphate => 1-acylglycerol-3P-10,13,16-docosa + CoA in the cytosol. MAR00544 (EC 2.3.1.15), encoded by GPAM or GPAT3 or GPAT4 or GPAT2. PMID 12573444, 17170135, 17389595.
- 1-acylglycerol-LD-TG1 pool + ATP => ADP + H+ + 1-acylglycerol-3P pool in the cytosol. MAR00673 (EC 2.7.1.94), encoded by AGK.
- 1-acylglycerol-3P pool + acyl-CoA pool => CoA + phosphatidate-LD-TAG pool in the cytosol. MAR00588 (EC 2.3.1.51), encoded by ABHD5 or AGPAT4 or MBOAT2 or AGPAT5 or AGPAT3 or AGPAT2 or MBOAT1 or LCLAT1 or AGPAT1. PMID 16620771.
- H2O + phosphatidate-LD-TAG pool => 1,2-diacylglycerol-LD-TAG pool + Pi in the cytosol. MAR00596 (EC 3.1.3.4), encoded by PLPP1 or LPIN2 or PLPPR2 or PLPPR4 or PLPPR3 or LPIN3 or LPIN1 or PLPP2 or PLPP5 or PLPP3 or PLPP4. PMID 15258914, 8403799.
- 1-acylglycerol-LD-PC pool + ATP => ADP + H+ + 1-acylglycerol-3P pool in the cytosol. MAR00674 (EC 2.7.1.94), encoded by AGK.
- 1-acylglycerol-LD-PE pool + ATP => ADP + H+ + 1-acylglycerol-3P pool in the cytosol. MAR00675 (EC 2.7.1.94), encoded by AGK.
- 1-acylglycerol-LD-PS pool + ATP => ADP + H+ + 1-acylglycerol-3P pool in the cytosol. MAR00676 (EC 2.7.1.94), encoded by AGK.
- 1-acylglycerol-LD-PI pool + ATP => ADP + H+ + 1-acylglycerol-3P pool in the cytosol. MAR00677 (EC 2.7.1.94), encoded by AGK.
- 1-acylglycerol-LD-SM pool + ATP => ADP + H+ + 1-acylglycerol-3P pool in the cytosol. MAR00678 (EC 2.7.1.94), encoded by AGK.
- ethanolamine-phosphate + H2O => acetaldehyde + H+ + NH3 + Pi in the cytosol. MAR04296 (EC 4.2.3.2), encoded by ETNPPL. PMID 5498429. Closed in the default model.
- DHAP + H2O => glycerone + Pi in the extracellular. MAR04390 (EC 3.1.3.1), encoded by ALPL or ALPP or ALPG or ALPI. PMID 1730777, 3042787. Closed in the default model.
- H2O + PC-LD pool => 2-lysolecithin pool + H+ + fatty acid pool in the lysosome. MAR05254 (EC 3.1.1.4), encoded by PLA2G10 or PLA2G3 or PLA2G4C or PLA2G4A or PLA2G2D or PLA2G12A or PLA2G5 or PLA2G12B or PLA2G2F or PLA2G4D or PLB1 or PLA2G4F or JMJD7-PLA2G4B or PLA2G1B or PLAAT3 or PLA2G6 or PLA2G2C or PLA2G4E or PLA2G2A or PLA2G2E or PLA2G4B. PMID 11275266, 14744027, 7356635. Closed in the default model.